One subsystem of AGORA2 Streptococcus mutans SM1, a genome-scale metabolic model of Streptococcus mutans SM1, version 2.01: 4 reactions and 6 genes.

- Adenine + 5-Phospho-alpha-D-ribose 1-diphosphate -> AMP + Diphosphate in the cytosol. Adenine Phosphoribosyltransferase (EC 2.4.2.7, 2.4.2.8), encoded by SMU98_RS03415 or I6L88_RS02370.
- Guanine + 5-Phospho-alpha-D-ribose 1-diphosphate -> GMP + Diphosphate in the cytosol. Guanine Phosphoribosyltransferase (EC 2.4.2.22, 2.4.2.7, 2.4.2.8), encoded by SMU98_RS08355.
- Hypoxanthine + 5-Phospho-alpha-D-ribose 1-diphosphate -> IMP + Diphosphate in the cytosol. Hypoxanthine Phosphoribosyltransferase (Hypoxanthine) (EC 2.4.2.8), encoded by SMU98_RS08355.
- 5-Phospho-alpha-D-ribose 1-diphosphate + uracil -> Diphosphate + UMP in the cytosol. uracil phosphoribosyltransferase (EC 2.4.2.9), encoded by (SMU98_RS04210 or upp or SMU98_RS02890) and SMU98_RS02890.

Subsystem: Nucleotide salvage pathway